Phenylalanine metabolism in Enterococcus faecium TX0133A
Subsystem of AGORA2 Enterococcus faecium TX0133A, a genome-scale metabolic model of Enterococcus faecium TX0133A, version 2.01. It holds 11 reactions and 17 genes.

reaction | equation | compartment | EC | gene rule | PMID
DDPA: 3-deoxy-D-arabino-heptulosonate 7-phosphate synthetase | D-Erythrose 4-phosphate + Water + Phosphoenolpyruvate → 2-Dehydro-3-deoxy-D-arabino-heptonate 7-phosphate + hydrogenphosphate | cytosol | 4.1.2.15 | unknown genes and HMPREF9523_RS01820 | -
DHQS: 3-dehydroquinate synthase | 2-Dehydro-3-deoxy-D-arabino-heptonate 7-phosphate → 3-Dehydroquinate + hydrogenphosphate | cytosol | 4.2.3.4 | aroB [WP_002289143.1] or HMPREF9523_RS01815 | -
DHQTi: 3-dehydroquinate dehydratase, irreversible | 3-Dehydroquinate → 3-Dehydroshikimate + Water | cytosol | 4.2.1.10 | HMPREF9523_RS08640 or E6A31_RS09485 [WP_002287741.1] | -
SHK3Dr: shikimate dehydrogenase | 3-Dehydroshikimate + proton + Nicotinamide adenine dinucleotide phosphate - reduced ⇌ Nicotinamide adenine dinucleotide phosphate + Shikimate | cytosol | 1.1.1.25 | HMPREF9523_RS01155 or aroE [WP_002289627.1] | -
SHKK: shikimate kinase | ATP + Shikimate → ADP + proton + Shikimate 5-phosphate | cytosol | 2.7.1.71 | 749521.3.371_1.peg | -
PSCVT: 3-phosphoshikimate 1-carboxyvinyltransferase | Phosphoenolpyruvate + Shikimate 5-phosphate ⇌ 5-O-(1-Carboxyvinyl)-3-phosphoshikimate + hydrogenphosphate | cytosol | 2.5.1.19 | 749521.3.372_6.peg | -
CHORS: chorismate synthase | 5-O-(1-Carboxyvinyl)-3-phosphoshikimate → chorismate + hydrogenphosphate | cytosol | 4.2.3.5 | 749521.3.374_9.peg | -
CHORM: chorismate mutase | chorismate → Prephenate | cytosol | 5.4.99.5 | 749521.3.1470_10.peg | -
LARGNAT: L-arogenate:2-oxoglutarate aminotransferase | L-Arogenate + Oxaloacetate ⇌ L-aspartate + Prephenate | cytosol | 2.6.1.57 | 749521.3.1578_21.peg or 749521.3.2731_21.peg or 749521.3.564_21.peg or 749521.3.789_21.peg or 749521.3.91_18.peg | -
PPNDH: prephenate dehydratase | proton + Prephenate → Carbon dioxide + Water + keto-phenylpyruvate | cytosol | 4.2.1.51 | 749521.3.370_13.peg | -
PHETA1: Phenylalanine Transaminase | 2-Oxoglutarate + L-phenylalanine ⇌ L-glutamate + keto-phenylpyruvate | cytosol | 2.6.1.1, 2.6.1.42, 2.6.1.5, 2.6.1.57, 2.6.1.58, 2.6.1.9 | 749521.3.1578_21.peg or 749521.3.2731_21.peg or 749521.3.564_21.peg or 749521.3.789_21.peg or 749521.3.91_18.peg | -